biotin-carboxyl carrier protein assembly in an organism or community that the file does not name
Subsystem of Rectum.out.p_ctg.gfa.seq.fa.len.circular.fa.121 (ParkinsonLab/ChickenGIT_modeling), a genome-scale metabolic model of an organism or community that the file does not name. It holds 3 reactions and 3 genes.

1. Acetyl-CoA carbon-dioxide ligase (rxn05321_c0), EC 2.1.3.15
   Acetyl-CoA + carboxybiotin => Malonyl-CoA + BIOT  (cytosol)
   Genes: Rectum_out_p_ctg_gfa_seq_fa_len_circular_240386_241195 and Rectum_out_p_ctg_gfa_seq_fa_len_circular_241324_242118

2. biotin-carboxyl-carrier-protein:carbon-dioxide ligase (ADP-forming) (rxn06672_c0), EC 6.3.4.14
   ATP + H2CO3 + Holo-[carboxylase] => Phosphate + H+ + ADP + Carboxybiotin-carboxyl-carrier protein  (cytosol)
   Genes: Rectum_out_p_ctg_gfa_seq_fa_len_circular_238837_240177

3. Acetyl-CoA:carbon-dioxide ligase (ADP-forming) (rxn06673_c0), EC 2.1.3.15
   Acetyl-CoA + Carboxybiotin-carboxyl-carrier protein => Malonyl-CoA + Holo-[carboxylase]  (cytosol)
   Genes: Rectum_out_p_ctg_gfa_seq_fa_len_circular_240386_241195 and Rectum_out_p_ctg_gfa_seq_fa_len_circular_241324_242118